combined_model (LewisLabUCSD/celegans_reconciliation): Transport Nuclear
Organism: an organism or community that the file does not name
45 reactions.

reaction | equation | compartment | EC | gene rule | PMID
35CGMPtn: 35cGMP nuclear transport | 3,5-Cyclic GMP [cytosol] <=> 3,5-Cyclic GMP [nucleus] | several | - | - | -
AMMONIAtn: AMMONIA nuclear transport (diffusion) | ammonia [cytosol] <=> ammonia [nucleus] | several | - | - | -
Rthioredtn: Red Thioredoxin nuclear transport (diffusion) | Reduced thioredoxin [cytosol] <=> Reduced thioredoxin [nucleus] | several | - | - | -
Oxthioredtn: Oxidized Thioredoxin nuclear transport (diffusion) | Oxidized thioredoxin [cytosol] <=> Oxidized thioredoxin [nucleus] | several | - | - | -
PEPLYStn: peptide (lysine) nuclear transport via diffusion | Peptidyl-L-lysine [cytosol] <=> Peptidyl-L-lysine [nucleus] | several | - | - | -
PAI5pLtn: phosphatidylinositol 5 transport (diffusion) | 1-phosphatidyl-1D-myo-inositol 5-phosphate [cytosol] <=> 1-phosphatidyl-1D-myo-inositol 5-phosphate [nucleus] | several | - | - | -
PAILtn: phosphatidylinositol nuclear transport (diffusion) | Phosphatidylinositol [cytosol] <=> Phosphatidylinositol [nucleus] | several | - | - | -
ACCOAtn: acetyl-CoA transport, nuclear | Acetyl-CoA [cytosol] <=> Acetyl-CoA [nucleus] | several | - | - | -
ACHtn: Acetylcholin transport, nuclear trhough pores | Acetylcholine [nucleus] <=> Acetylcholine [cytosol] | several | - | - | -
AHCYStn: S-adenosyl-L-homocysteine nuclear transport | S-Adenosyl-L-homocysteine [cytosol] <=> S-Adenosyl-L-homocysteine [nucleus] | several | - | - | -
AMETtn: S-adenosyl-L-methionine nuclear transport | S-Adenosyl-L-methionine [cytosol] <=> S-Adenosyl-L-methionine [nucleus] | several | - | - | -
ATPtn: ATP diffusion in nucleus | ATP [cytosol] <=> ATP [nucleus] | several | - | - | -
CHOLtn: Choline transport, nuclear through pores | Choline [cytosol] <=> Choline [nucleus] | several | - | - | -
CO2tn: CO2 nuclear transport via diffusion | CO2 [nucleus] <=> CO2 [cytosol] | several | - | - | -
COAtn: coenzyme A transport, nuclear | Coenzyme A [cytosol] <=> Coenzyme A [nucleus] | several | - | - | -
CTPtn: CTP diffusion in nucleus | CTP [cytosol] <=> CTP [nucleus] | several | - | - | -
DATPtn: dATP diffusion in nucleus | dATP [cytosol] <=> dATP [nucleus] | several | - | - | -
CYTDtn: cytidine  transport in nucleus | Cytidine [cytosol] <=> Cytidine [nucleus] | several | - | - | -
DCTPtn: dCTP diffusion in nucleus | dCTP [cytosol] <=> dCTP [nucleus] | several | - | - | -
DGTPtn: dGTP diffusion in nucleus | dGTP [cytosol] <=> dGTP [nucleus] | several | - | - | -
DIDPtn: dIDP nuclear transport | dIDP [cytosol] <=> dIDP [nucleus] | several | - | - | -
DITPtn: dITP nuclear transport | dITP [cytosol] <=> dITP [nucleus] | several | - | - | -
DNADtn: dNAD transport, nuclear trhough pore | Deamino-NAD+ [cytosol] <=> Deamino-NAD+ [nucleus] | several | - | - | -
DTDPtn: dTDP nuclear transport | dTDP [cytosol] <=> dTDP [nucleus] | several | - | - | -
DTTPtn: dTTP diffusion in nucleus | dTTP [cytosol] <=> dTTP [nucleus] | several | - | - | -
DUDPtn: dUDP nuclear transport | dUDP [cytosol] <=> dUDP [nucleus] | several | - | - | -
DUMPtn: dUMP nuclear transport | dUMP [cytosol] <=> dUMP [nucleus] | several | - | - | -
DURItn: deoxyuridine  transport in nucleus | Deoxyuridine [cytosol] <=> Deoxyuridine [nucleus] | several | - | - | -
FORtrn: Formate transport, nuclear | Formate [cytosol] <=> Formate [nucleus] | several | - | - | -
GMPtn: GMP nuclear transport | GMP [cytosol] <=> GMP [nucleus] | several | - | - | -
GTPtn: GTP diffusion in nucleus | GTP [cytosol] <=> GTP [nucleus] | several | - | - | -
H2O2tn: hydrogen peroxide nuclear transport | Hydrogen peroxide [cytosol] <=> Hydrogen peroxide [nucleus] | several | - | - | -
H2Otn: water nuclear transport | H2O [nucleus] <=> H2O [cytosol] | several | - | - | -
LYStn: L-lysine transport, nuclear | L-Lysine [cytosol] <=> L-lysine [nucleus] | several | - | - | -
NADtn: NAD transport, nuclear through pores | Nicotinamide adenine dinucleotide [nucleus] <=> Nicotinamide adenine dinucleotide [cytosol] | several | - | - | -
NADPHtn: NADPH transport, nuclear through pores | Nicotinamide adenine dinucleotide phosphate - reduced [nucleus] <=> Nicotinamide adenine dinucleotide phosphate - reduced [cytosol] | several | - | - | -
NICRNTtn: NICRNT transport, nuclear trhough pore | Nicotinate D-ribonucleotide [cytosol] <=> Nicotinate D-ribonucleotide [nucleus] | several | - | - | -
NMNtn: NMN transport, nuclear trhough pore | NMN [cytosol] <=> NMN [nucleus] | several | - | - | -
O2Stn: superoxide anion transport via diffusion (nucleus) | Superoxide anion [cytosol] <=> Superoxide anion [nucleus] | several | - | - | -
O2tn: O2 nuclear transport | O2 [cytosol] <=> O2 [nucleus] | several | - | - | -
PItn: phosphate transport, nuclear | Phosphate [nucleus] <=> Phosphate [cytosol] | several | - | - | -
PPPItn: Inorganic triphosphate transport through nuclear pore | Inorganic triphosphate [cytosol] <=> Inorganic triphosphate [nucleus] | several | - | - | -
PPItn: Inorganic diphosphate transport through nuclear pore | Diphosphate [cytosol] <=> Diphosphate [nucleus] | several | - | - | -
Uritn: uridine  transport in nucleus | Uridine [cytosol] <=> Uridine [nucleus] | several | - | - | -
IDPtn: IDP nuclear transport | IDP [cytosol] <=> IDP [nucleus] | several | - | - | -